Cardiolipin Biosynthesis CL(14:0/16:0/20:1(11Z)/22:1(9Z)) (SMP0008194, PW009052)

Organism: Saccharomyces cerevisiae
Category: Metabolic

Summary
The biosynthesis of cardiolipin (CL) begins in the endoplasmic reticulum. Glycerone phosphate interacts with an NADPH resulting in the release of NADP and glycerol 3-phosphate. Glycerol 3-phosphate reacts with glycerol-3-phosphate O-acyltransferase resulting in the release of 1-acyl-sn-glycerol 3-phosphate (lysophosphatidic acid or LysoPA). The resulting compound reacts with an acyl-CoA via lysophosphatidate acyltransferase, resulting in the release of a phosphatidic acid (PA or 1,2-diacyl-sn-glycerol 3-phosphate). Phosphatidic acid is transported to the mitochondrial outer membrane. Once in, it gets transported into the mitochondrial inner membrane. The phosphatidic acid reacts with cytidine triphosphate through a phosphatidate cytidyltransferase resulting in the release of a CDP-diacylglycerol (CDP-DG). The resulting compound reacts with a glycerol 3-phosphate through a CDP-diacylglycerol-glycerol-3-phosphate 3-phosphatidyltransferase resulting in the release of cytidine monophosphate and phosphatidylglycerophosphate (PGP). PGP reacts with phosphatidylglycerophosphatase GEP4 resulting in the release of phosphatidylglycerol (PG). PG reacts with a CDP-DG through a cardiolipin synthase resulting in the release of CL and cytidine monophosphate. Cardiolipin remodelling begins with the removal of an acyl chain to form 1-monolysocardiolipin (1-MLCL) via the lipase Cld1p. This is followed by the enzyme Taz1p transferring an acyl chain from a phospholipid (e.g. phosphatidylcholine) to reform cardiolipin.

Reactions
1. Hydrogen Ion + Glycerone phosphate + NADPH => NADP + Glycerol 3-phosphate
2. (2E)-Hexadecenoyl-CoA + Glycerol 3-phosphate => Coenzyme A + 1-palmitoylglycerol 3-phosphate; catalyst: Glycerol-3-phosphate O-acyltransferase (GPT2, SCT1)
3. Palmityl-CoA + 1-palmitoylglycerol 3-phosphate => Coenzyme A + PA(14:0/16:0); catalyst: oleoyl-CoA: lysophosphatidate acyltransferase (LOA1, ALE1, TGL4, SLC1, TGL5)
4. Transport: PA(14:0/16:0) [Mitochondrial Outer Membrane] => PA(14:0/16:0) [Inner Membrane]; transporter: Ups1/Mdm35p heterodimer (UPS1, MDM35)
5. Transport: PA(14:0/16:0) [Endoplasmic Reticulum] => PA(14:0/16:0) [Mitochondrial Outer Membrane]; transporter: ERMES COMPLEX (MMM1, MDM12, MDM10, MDM34)
6. Cytidine triphosphate + Hydrogen Ion + PA(14:0/16:0) => CDP-DG(14:0/16:0) + Pyrophosphate; catalyst: Phosphatidate cytidylyltransferase (CDS1, TAM41); EC 2.7.7.41
7. CDP-DG(14:0/16:0) + Glycerol 3-phosphate => PGP(14:0/16:0) + Cytidine monophosphate + Hydrogen Ion; catalyst: CDP-diacylglycerol--glycerol-3-phosphate 3-phosphatidyltransferase (PGS1); EC 2.7.8.5
8. PGP(14:0/16:0) + Water => PG(14:0/16:0) + Phosphate; catalyst: Phosphatidylglycerophosphatase GEP4, mitochondrial (GEP4); EC 3.1.3.27
9. CDP-DG(20:1(11Z)/22:1(9Z)) + PG(14:0/16:0) => Cytidine monophosphate + CL(14:0/16:0/20:1(11Z)/22:1(9Z)) + Hydrogen Ion; catalyst: Cardiolipin synthase (CMP-forming) (CRD1); EC 2.7.8.41
10. CL(14:0/16:0/20:1(11Z)/22:1(9Z)) => CL(14:0/16:0/20:1(11Z)/22:1(9Z)) (the change is not specified)
11. CL(14:0/16:0/20:1(11Z)/22:1(9Z)) => 1-MLCL(0:0/16:0/16:0/16:0); catalyst: lipase Cldp1 (CENPK1137D_3078)
12. 1-MLCL(0:0/16:0/16:0/16:0) => 2-MLCL(16:0/16:0/16:0/0:0)
13. 2-MLCL(16:0/16:0/16:0/0:0) => 2-MLCL(16:0/16:0/16:0/0:0) (the change is not specified)
14. 2-MLCL(16:0/16:0/16:0/0:0) => CL(14:0/16:0/20:1(11Z)/22:1(9Z)); catalyst: transacylase Taz1p (CENPK1137D_1833)

Proteins
Glycerol-3-phosphate O-acyltransferase 2 (GPT2, P36148); Glycerol-3-phosphate O-acyltransferase 1 (SCT1, P32784); acyl-CoA:lyso-phospholipid acyltransferase (ALE1, Q08548); Probable 1-acyl-sn-glycerol-3-phosphate acyltransferase (SLC1, P33333); Lipase 4 (TGL4, P36165); Lysophosphatidic acid:oleoyl-CoA acyltransferase 1 (LOA1, Q06508); Lipase 5 (TGL5, Q12043); CDP-diacylglycerol--glycerol-3-phosphate 3-phosphatidyltransferase (PGS1, P25578); Phosphatidate cytidylyltransferase, mitochondrial (TAM41, P53230); Phosphatidylglycerophosphatase GEP4, mitochondrial (GEP4, P38812); Protein UPS1, mitochondrial (UPS1, Q05776); Mitochondrial distribution and morphology protein 34 (MDM34, P53083); Phosphatidate cytidylyltransferase (CDS1, P38221); Mitochondrial distribution and morphology protein 35 (MDM35, O60200); Maintenance of mitochondrial morphology protein 1 (MMM1, P41800); Mitochondrial distribution and morphology protein 10 (MDM10, P18409); Mitochondrial distribution and morphology protein 12 (MDM12, Q92328); Cardiolipin synthase (CMP-forming) (CRD1, Q07560); lipase Cldp1 (CENPK1137D_3078, N1P9W4); transacylase Taz1p (CENPK1137D_1833, N1NWI7)

Metabolites
(2E)-Hexadecenoyl-CoA; 1-MLCL(0:0/16:0/16:0/16:0); 1-palmitoylglycerol 3-phosphate; 2-MLCL(16:0/16:0/16:0/0:0); CDP-DG(14:0/16:0); CDP-DG(20:1(11Z)/22:1(9Z)); CL(14:0/16:0/20:1(11Z)/22:1(9Z)); Coenzyme A; Cytidine monophosphate; Cytidine triphosphate; Glycerol 3-phosphate; Glycerone phosphate; Hydrogen Ion; NADP; NADPH; PA(14:0/16:0); PG(14:0/16:0); PGP(14:0/16:0); Palmityl-CoA; Phosphate; Pyrophosphate; Water